Organism: Saccharomyces cerevisiae
Category: Metabolite Pathway / Metabolic

Description
The biosynthesis of cardiolipin (CL) begins in the endoplasmic reticulum. Glycerone phosphate interacts with an NADPH resulting in the release of NADP and glycerol 3-phosphate. Glycerol 3-phosphate reacts with glycerol-3-phosphate O-acyltransferase resulting in the release of 1-acyl-sn-glycerol 3-phosphate (lysophosphatidic acid or LysoPA). The resulting compound reacts with an acyl-CoA via lysophosphatidate acyltransferase, resulting in the release of a phosphatidic acid (PA or 1,2-diacyl-sn-glycerol 3-phosphate). Phosphatidic acid is transported to the mitochondrial outer membrane. Once in, it gets transported into the mitochondrial inner membrane. The phosphatidic acid reacts with cytidine triphosphate through a phosphatidate cytidyltransferase resulting in the release of a CDP-diacylglycerol (CDP-DG). The resulting compound reacts with a glycerol 3-phosphate through a CDP-diacylglycerol-glycerol-3-phosphate 3-phosphatidyltransferase resulting in the release of cytidine monophosphate and phosphatidylglycerophosphate (PGP). PGP reacts with phosphatidylglycerophosphatase GEP4 resulting in the release of phosphatidylglycerol (PG). PG reacts with a CDP-DG through a cardiolipin synthase resulting in the release of CL and cytidine monophosphate. Cardiolipin remodelling begins with the removal of an acyl chain to form 1-monolysocardiolipin (1-MLCL) via the lipase Cld1p. This is followed by the enzyme Taz1p transferring an acyl chain from a phospholipid (e.g. phosphatidylcholine) to reform cardiolipin.

Reactions and transport
1. Hydrogen Ion + Glycerone phosphate + NADPH => NADP + Glycerol 3-phosphate
2. (2E)-Hexadecenoyl-CoA + Glycerol 3-phosphate => Coenzyme A + 1-palmitoylglycerol 3-phosphate; catalyst: Glycerol-3-phosphate O-acyltransferase (GPT2, SCT1)
3. Palmityl-CoA + 1-palmitoylglycerol 3-phosphate => Coenzyme A + PA(12:0/16:1(9Z)); catalyst: oleoyl-CoA: lysophosphatidate acyltransferase (LOA1, ALE1, TGL4, SLC1, TGL5)
4. Transport: PA(12:0/16:1(9Z)) [Endoplasmic Reticulum] => PA(12:0/16:1(9Z)) [Mitochondrial Outer Membrane]; transporter: ERMES COMPLEX (MMM1, MDM12, MDM10, MDM34)
5. Transport: PA(12:0/16:1(9Z)) [Mitochondrial Outer Membrane] => PA(12:0/16:1(9Z)) [Inner Membrane]; transporter: Ups1/Mdm35p heterodimer (UPS1, MDM35)
6. PA(12:0/16:1(9Z)) + Cytidine triphosphate + Hydrogen Ion => CDP-DG(12:0/16:1(9Z)) + Pyrophosphate; catalyst: Phosphatidate cytidylyltransferase (CDS1, TAM41); EC 2.7.7.41
7. CDP-DG(12:0/16:1(9Z)) + Glycerol 3-phosphate => Cytidine monophosphate + PGP(16:0/16:0) + Hydrogen Ion; catalyst: CDP-diacylglycerol--glycerol-3-phosphate 3-phosphatidyltransferase (PGS1); EC 2.7.8.5
8. Water + PGP(16:0/16:0) => PG(16:0/16:0) + Phosphate; catalyst: Phosphatidylglycerophosphatase GEP4, mitochondrial (GEP4); EC 3.1.3.27
9. PG(16:0/16:0) + CDP-DG(20:0/22:0) => Cytidine monophosphate + Hydrogen Ion + CL(12:0/16:1(9Z)/20:0/22:0); catalyst: Cardiolipin synthase (CMP-forming) (CRD1); EC 2.7.8.41
10. CL(12:0/16:1(9Z)/20:0/22:0) => CL(12:0/16:1(9Z)/20:0/22:0) (the change is not specified)
11. CL(12:0/16:1(9Z)/20:0/22:0) => 1-MLCL(0:0/16:0/16:0/16:0); catalyst: lipase Cldp1 (CENPK1137D_3078)
12. 1-MLCL(0:0/16:0/16:0/16:0) => 2-MLCL(16:0/16:0/16:0/0:0)
13. 2-MLCL(16:0/16:0/16:0/0:0) => 2-MLCL(16:0/16:0/16:0/0:0) (the change is not specified)
14. 2-MLCL(16:0/16:0/16:0/0:0) => CL(12:0/16:1(9Z)/20:0/22:0); catalyst: transacylase Taz1p (CENPK1137D_1833)

Proteins
Glycerol-3-phosphate O-acyltransferase 2 (GPT2, P36148); Glycerol-3-phosphate O-acyltransferase 1 (SCT1, P32784); acyl-CoA:lyso-phospholipid acyltransferase (ALE1, Q08548); Probable 1-acyl-sn-glycerol-3-phosphate acyltransferase (SLC1, P33333); Lipase 4 (TGL4, P36165); Lysophosphatidic acid:oleoyl-CoA acyltransferase 1 (LOA1, Q06508); Lipase 5 (TGL5, Q12043); CDP-diacylglycerol--glycerol-3-phosphate 3-phosphatidyltransferase (PGS1, P25578); Phosphatidate cytidylyltransferase, mitochondrial (TAM41, P53230); Phosphatidylglycerophosphatase GEP4, mitochondrial (GEP4, P38812); Protein UPS1, mitochondrial (UPS1, Q05776); Mitochondrial distribution and morphology protein 34 (MDM34, P53083); Phosphatidate cytidylyltransferase (CDS1, P38221); Mitochondrial distribution and morphology protein 35 (MDM35, O60200); Maintenance of mitochondrial morphology protein 1 (MMM1, P41800); Mitochondrial distribution and morphology protein 10 (MDM10, P18409); Mitochondrial distribution and morphology protein 12 (MDM12, Q92328); Cardiolipin synthase (CMP-forming) (CRD1, Q07560); lipase Cldp1 (CENPK1137D_3078, N1P9W4); transacylase Taz1p (CENPK1137D_1833, N1NWI7)

Metabolites
(2E)-Hexadecenoyl-CoA; 1-MLCL(0:0/16:0/16:0/16:0); 1-palmitoylglycerol 3-phosphate; 2-MLCL(16:0/16:0/16:0/0:0); CDP-DG(12:0/16:1(9Z)); CDP-DG(20:0/22:0); CL(12:0/16:1(9Z)/20:0/22:0); Coenzyme A; Cytidine monophosphate; Cytidine triphosphate; Glycerol 3-phosphate; Glycerone phosphate; Hydrogen Ion; NADP; NADPH; PA(12:0/16:1(9Z)); PG(16:0/16:0); PGP(16:0/16:0); Palmityl-CoA; Phosphate; Pyrophosphate; Water

References
PMID 8196651, PMID 7961476, PMID 15210723, PMID 7476212, PMID 8789261, PMID 9169874, PMID 11544256, PMID 8196765, PMID 24374639, PMID 7608137, PMID 1332308, PMID 8972579, PMID 8203164

Pathway: Cardiolipin Biosynthesis CL(12:0/16:1(9Z)/20:0/22:0) (SMP0006691, PW007489)